SRR9274774.asm1 (Gibbons-Lab/2021_microbiome_course_data): Amino Acid Metabolism
Organism: an organism or community that the file does not name
42 reactions and 24 genes.
The model file names no subsystems; reactions are grouped by the subsystem or pathway that their identifiers have in BiGG, VMH, KEGG or MetaCyc, so a group may be only a fragment of its pathway.

1. 2-Acetolactate methylmutase
   (S)-2-Acetolactate -> 2-Oxo-3-hydroxyisovalerate  (cytosol)
   Genes: k141_45_38

2. (R)-2,3-Dihydroxy-3-methylbutanoate:NADP+ oxidoreductase
   (R)-2,3-Dihydroxy-3-methylbutanoate + NADP+ <-> 2-Oxo-3-hydroxyisovalerate + H+ + NADPH  (cytosol)
   Genes: k141_45_38

3. 2 methylbutanal dehydrogenase acid forming
   2 methylbutyraldehyde + H2O + NAD+ <-> 2 methyl butanoic acid + 2 H+ + NADH  (cytosol)

4. Acetolactate synthase, EC 2.2.1.6
   (S)-2-Acetolactate + Thiamine diphosphate <-> Hydroxy ethyl Thiamin diphosphate + Pyruvate  (cytosol)
   Genes: k141_55_7

5. O3-Acetyl-L-serine acetate-lyase (adding hydrogen sulfide)
   O-Acetyl-L-serine + Reduced thioredoxin + Thiosulfate -> Acetate + L-Cysteine + Sulfite + Oxidized thioredoxin + H+  (cytosol)
   Genes: k141_35_231

6. Aspartate transaminase
   2-Oxoglutarate + L-Cysteine -> L-Glutamate + Mercaptopyruvate  (cytosol)
   Genes: k141_55_31

7. Aminopeptidase
   Ala L glu L + H2O <-> L-Alanine + L-Glutamate  (cytosol)
   Genes: k141_24_100

8. L-alanine dehydrogenase, EC 1.4.1.1
   L-Alanine + H2O + NAD+ -> H+ + NADH + Ammonium + Pyruvate  (cytosol)
   Genes: k141_41_126

9. Aminopeptidase
   Ala L asp L + H2O <-> L-Alanine + L-Aspartate  (cytosol)
   Genes: k141_24_100

10. Aminopeptidase
   H2O + H+ + Met L ala L C8H16N2O3S <-> L-Alanine + L-Methionine  (cytosol)
   Genes: k141_24_100

11. Aminopeptidase
   Gly asp L + H2O <-> L-Aspartate + Glycine  (cytosol)
   Genes: k141_24_100

12. Argininosuccinate synthase, reversible
   L-Aspartate + ATP + L-Citrulline -> AMP + N(omega)-(L-Arginino)succinate + Diphosphate + H+  (cytosol)
   Genes: k141_57_63

13. Aminopeptidase
   Gly asn L + H2O <-> L-Asparagine + Glycine  (cytosol)
   Genes: k141_24_100

14. Aminopeptidase
   Gly glu L + H2O <-> L-Glutamate + Glycine  (cytosol)
   Genes: k141_24_100

15. Ornithine transacetylase, EC 2.3.1.35
   N2-Acetyl-L-ornithine + L-Glutamate <-> N-Acetyl-L-glutamate + Ornithine  (cytosol)
   Genes: k141_57_58

16. Ornithine carbamoyltransferase
   Carbamoyl phosphate + Ornithine <-> L-Citrulline + H+ + Phosphate  (cytosol)
   Genes: k141_57_61

17. Aminopeptidase
   Gly pro L C7H12N2O3 + H2O -> Glycine + H+ + L-Proline  (cytosol)
   Genes: k141_24_100

18. Aminopeptidase
   H2O + Proline-histidine-glutamine tripeptide -> L-Glutamate + L-Histidine + L-Proline  (cytosol)
   Genes: k141_24_100

19. Aminopeptidase
   H2O + Serine-glutamine-glycine tripeptide -> L-Glutamate + Glycine + L-Serine  (cytosol)
   Genes: k141_24_100

20. Carbamoyl-phosphate synthase (glutamine-hydrolysing)
   2 ATP + L-Glutamine + H2O + Bicarbonate -> 2 ADP + Carbamoyl phosphate + L-Glutamate + 2 H+ + Phosphate  (cytosol)
   Genes: k141_35_280 and k141_35_281

21. Cystathionine gamma-lyase
   O-Acetyl-L-serine + L-Homocysteine -> Acetate + L-Cystathionine + H+  (cytosol)
   Genes: k141_35_232

22. 3-dehydroquinate synthase
   2-Dehydro-3-deoxy-D-arabino-heptonate 7-phosphate -> 3-Dehydroquinate + Phosphate  (cytosol)
   Genes: k141_41_106

23. Homoserine kinase
   ATP + L-Homoserine -> ADP + O-Phospho-L-homoserine + H+  (cytosol)
   Genes: k141_39_22

24. 3-isopropylmalate dehydrogenase
   3-Carboxy-2-hydroxy-4-methylpentanoate + NAD+ -> (2S)-2-isopropyl-3-oxosuccinate + H+ + NADH  (cytosol)
   Genes: k141_20_6

25. (2S)-2-isopropyl-3-oxosuccinate decarboxylation (spontaneous)
   (2S)-2-isopropyl-3-oxosuccinate + H+ -> 4-Methyl-2-oxopentanoate + CO2  (cytosol)

26. L-Histidinol NAD oxidoreductase
   L-Histidinol + NAD+ -> H+ + L-Histidinal + NADH  (cytosol)
   Genes: k141_24_50

27. L-Histidinal NAD oxidoreductase
   H2O + L-Histidinal + NAD+ -> 2 H+ + L-Histidine + NADH  (cytosol)
   Genes: k141_24_50

28. 5-methyltetrahydropteroyltriglutamate methyltransferase
   S-Adenosyl-L-homocysteine + H+ + 5 Methyltetrahydropteroyltri L glutamate C25H36N8O12 <-> S-Adenosyl-L-methionine + Tetrahydropteroyltri L glutamate C24H34N8O12  (cytosol)
   Genes: k141_41_161

29. Pyridoxal-5-phosphate synthase
   Glyceraldehyde 3-phosphate + L-Glutamine + Alpha-D-Ribose 5-phosphate -> L-Glutamate + 3 H2O + H+ + Phosphate + Pyridoxal 5'-phosphate  (cytosol)
   Genes: k141_39_13 and k141_39_14

30. Pyridoxal-5-phosphate synthase
   Glyceraldehyde 3-phosphate + L-Glutamine + D-Ribulose 5-phosphate -> L-Glutamate + 3 H2O + H+ + Phosphate + Pyridoxal 5'-phosphate  (cytosol)
   Genes: k141_39_13 and k141_39_14

31. Phosphoribosyl-ATP pyrophosphatase
   H2O + 1-(5-Phosphoribosyl)-ATP -> Diphosphate + 1-(5-Phosphoribosyl)-AMP + H+  (cytosol)
   Genes: k141_41_192

32. 3-phosphoshikimate 1-carboxyvinyltransferase
   Phosphoenolpyruvate + Shikimate 5-phosphate <-> 5-O-(1-Carboxyvinyl)-3-phosphoshikimate + Phosphate  (cytosol)

33. Chorismate synthase
   5-O-(1-Carboxyvinyl)-3-phosphoshikimate -> Chorismate + Phosphate  (cytosol)
   Genes: k141_41_105

34. 2 oxobutanoyl coa phosphotransacetylation
   2-Methylbutanoyl-CoA + Phosphate -> 2 methylbutanoyl p + CoA  (cytosol)
   Genes: k141_41_88

35. 2 methylbutanoyl p acyl kinase
   2 methylbutanoyl p + ADP -> 2 methyl butanoic acid + ATP  (cytosol)
   Genes: k141_41_89

36. Isovaleryl coa phosphotransacetylation
   Isovaleryl-CoA + Phosphate -> CoA + Isovaleryl phosphate  (cytosol)
   Genes: k141_41_88

37. Isovaleryl p acyl kinase
   ADP + Isovaleryl phosphate -> 3 methylbutanoic acid + ATP  (cytosol)
   Genes: k141_41_89

38. Isobutyryl phosphotransacetylase
   Isobutyryl-CoA + Phosphate -> CoA + Isobutyryl phosphate  (cytosol)
   Genes: k141_41_88

39. Isobutyryl p acyl kinase
   ADP + Isobutyryl phosphate -> 2 methylpropanoic acid + ATP  (cytosol)
   Genes: k141_41_89

40. 2 methylpropanoic acid transport H symport
   2 methylpropanoic acid [cytosol] + H+ [cytosol] <-> 2 methylpropanoic acid [extracellular space] + H+ [extracellular space]

41. Phospho-threonine phosphatase
   H2O + L-Threonine O-3-phosphate <-> Phosphate + L-Threonine  (cytosol)
   Genes: k141_45_76

42. Phenylpyruvate oxidation chemical
   O2 + Phenylpyruvate -> Benzaldehyde + H+ + Oxalate  (cytosol)

Genes: k141_45_38, k141_41_89, k141_55_7, k141_35_231, k141_41_126, k141_24_100, k141_57_63, k141_55_31, k141_35_280, k141_35_281, k141_41_105, k141_35_232, k141_41_106, k141_39_22, k141_20_6, k141_24_50, k141_41_161, k141_57_61, k141_57_58, k141_39_13, k141_39_14, k141_41_192, k141_41_88, k141_45_76